One subsystem of AGORA2 Pseudomonas putida HB3267, a genome-scale metabolic model of Pseudomonas putida HB3267, version 2.01: 357 reactions (part 2 of 2).
Reactions are grouped by the subsystem they have in other AGORA2 strains.

- ATP [cytoplasm] + Glycylproline [periplasm] + H2O [cytoplasm] -> ADP [cytoplasm] + Glycylproline [cytoplasm] + H+ [cytoplasm] + phosphate [cytoplasm]. Glycyl-L-proline transport via ABC system, periplasmatic, no gene assigned.
- Glycyl-L-tyrosine [extracellular] <-> Glycyl-L-tyrosine [periplasm]. Glycyl-L-tyrosine diffusion extracellular to periplasm, no gene assigned.
- ATP [cytoplasm] + Glycyl-L-tyrosine [periplasm] + H2O [cytoplasm] -> ADP [cytoplasm] + Glycyl-L-tyrosine [cytoplasm] + H+ [cytoplasm] + phosphate [cytoplasm]. Glycyl-L-tyrosine transport via ABC system, periplasmatic, no gene assigned.
- Glycine [extracellular] <-> Glycine [periplasm]. Glycine diffusion extracellular to periplasm, no gene assigned.
- Glycine [periplasm] + H+ [periplasm] <-> Glycine [cytoplasm] + H+ [cytoplasm]. Glycine Reversible Transport via Proton Symport, periplasmatic, no gene assigned.
- H2O [extracellular] <-> H2O [periplasm]. Water diffusion extracellular to periplasm, no gene assigned.
- H2O [periplasm] <-> H2O [cytoplasm]. H2O Transport via Diffusion, periplasmatic, no gene assigned.
- Malonate [extracellular] <-> Malonate [periplasm]. Malonate diffusion extracellular to periplasm, no gene assigned.
- Malonate [periplasm] + Sodium [periplasm] <-> Malonate [cytoplasm] + Sodium [cytoplasm]. Transport of malonate [extraorganism-cytosol](secondary symport), periplasmatic, no gene assigned.
- Hexadecanoate (n-C16:0) [extracellular] <-> Hexadecanoate (n-C16:0) [periplasm]. Hexadecanoate (n-C16:0) diffusion extracellular to periplasm, no gene assigned.
- H+ [periplasm] + Hexadecanoate (n-C16:0) [periplasm] -> H+ [cytoplasm] + Hexadecanoate (n-C16:0) [cytoplasm]. Hexadecanoate transport via proton symport, periplasmatic, no gene assigned.
- hexanesulfonate [extracellular] <-> hexanesulfonate [periplasm]. hexanesulfonate diffusion extracellular to periplasm, no gene assigned.
- ATP [cytoplasm] + H2O [cytoplasm] + hexanesulfonate [periplasm] -> ADP [cytoplasm] + H+ [cytoplasm] + hexanesulfonate [cytoplasm] + phosphate [cytoplasm]. hexanesulfonate transport via ABC system, periplasmatic, no gene assigned.
- ATP [cytoplasm] + H2O [cytoplasm] + Hg2+ [cytoplasm] -> ADP [cytoplasm] + H+ [cytoplasm] + Hg2+ [periplasm] + phosphate [cytoplasm]. Mercury (Hg+2) ABC transporter, periplasmatic, no gene assigned.
- Hg2+ [extracellular] <-> Hg2+ [periplasm]. Hg2+ diffusion extracellular to periplasm, no gene assigned.
- L-histidine [extracellular] <-> L-histidine [periplasm]. L-histidine diffusion extracellular to periplasm, no gene assigned.
- L-histidine [cytoplasm] <-> L-histidine [periplasm]. Transport of L-Histidine by Y+ Transporter, periplasmatic, no gene assigned.
- ATP [cytoplasm] + H2O [cytoplasm] + L-histidine [periplasm] -> ADP [cytoplasm] + H+ [cytoplasm] + L-histidine [cytoplasm] + phosphate [cytoplasm]. L-histidine transport via ABC system, periplasmatic (EC 3.6.3.21), no gene assigned.
- H+ [periplasm] + L-histidine [periplasm] -> H+ [cytoplasm] + L-histidine [cytoplasm]. L histidine transport in via proton symport, periplasmatic, no gene assigned.
- Hypoxanthine [extracellular] <-> Hypoxanthine [periplasm]. Hypoxanthine diffusion extracellular to periplasm, no gene assigned.
- Hypoxanthine [periplasm] <-> Hypoxanthine [cytoplasm]. Hypoxanthine Transport, periplasmatic, no gene assigned.
- H+ [extracellular] <-> H+ [periplasm]. proton diffusion extracellular to periplasm, no gene assigned.
- L-isoleucine [extracellular] <-> L-isoleucine [periplasm]. L-isoleucine diffusion extracellular to periplasm, no gene assigned.
- ATP [cytoplasm] + H2O [cytoplasm] + L-isoleucine [periplasm] -> ADP [cytoplasm] + H+ [cytoplasm] + L-isoleucine [cytoplasm] + phosphate [cytoplasm]. L-isoleucine transport via ABC system, periplasmatic, no gene assigned.
- L-isoleucine [periplasm] <-> L-isoleucine [cytoplasm]. Transport of L-Isoleucine  via Diffusion, periplasmatic, no gene assigned.
- H+ [periplasm] + L-isoleucine [periplasm] -> H+ [cytoplasm] + L-isoleucine [cytoplasm]. L isoleucine transport in via proton symport, periplasmatic, no gene assigned.
- L-isoleucine [periplasm] + Sodium [periplasm] -> L-isoleucine [cytoplasm] + Sodium [cytoplasm]. Transport of L-Isoleucine  via Sodium Symport, periplasmatic, no gene assigned.
- Isethionic acid [extracellular] <-> Isethionic acid [periplasm]. Isethionic acid diffusion extracellular to periplasm, no gene assigned.
- ATP [cytoplasm] + H2O [cytoplasm] + Isethionic acid [periplasm] -> ADP [cytoplasm] + H+ [cytoplasm] + Isethionic acid [cytoplasm] + phosphate [cytoplasm]. isethionate transport via ABC system, periplasmatic, no gene assigned.
- Isovalerate, 3-Methylbutanoate [extracellular] <-> Isovalerate, 3-Methylbutanoate [periplasm]. Isovalerate, 3-Methylbutanoate diffusion extracellular to periplasm, no gene assigned.
- H+ [periplasm] + Isovalerate, 3-Methylbutanoate [periplasm] <-> H+ [cytoplasm] + Isovalerate, 3-Methylbutanoate [cytoplasm]. Isovalerate transport via proton symport, periplasmatic, no gene assigned.
- D-lactate [extracellular] <-> D-lactate [periplasm]. D-lactate diffusion extracellular to periplasm, no gene assigned.
- H+ [periplasm] + D-lactate [periplasm] <-> H+ [cytoplasm] + D-lactate [cytoplasm]. D-Lactate Transport via Proton Symport, periplasmatic, no gene assigned.
- L-lactate [extracellular] <-> L-lactate [periplasm]. L-lactate diffusion extracellular to periplasm, no gene assigned.
- H+ [periplasm] + L-lactate [periplasm] <-> H+ [cytoplasm] + L-lactate [cytoplasm]. L-Lactate Reversible Transport via Proton Symport, periplasmatic, no gene assigned.
- L-cysteate(1-) [extracellular] <-> L-cysteate(1-) [periplasm]. L-cysteate(1-) diffusion extracellular to periplasm, no gene assigned.
- L-cysteate(1-) [periplasm] + ATP [cytoplasm] + H2O [cytoplasm] -> L-cysteate(1-) [cytoplasm] + ADP [cytoplasm] + H+ [cytoplasm] + phosphate [cytoplasm]. L-cysteate transport via ABC system, periplasmatic, no gene assigned.
- L-leucine [extracellular] <-> L-leucine [periplasm]. L-leucine diffusion extracellular to periplasm, no gene assigned.
- ATP [cytoplasm] + H2O [cytoplasm] + L-leucine [periplasm] -> ADP [cytoplasm] + H+ [cytoplasm] + L-leucine [cytoplasm] + phosphate [cytoplasm]. L-leucine transport via ABC system, periplasmatic, no gene assigned.
- H+ [periplasm] + L-leucine [periplasm] <-> H+ [cytoplasm] + L-leucine [cytoplasm]. L-leucine reversible transport via proton symport, periplasmatic, no gene assigned.
- L-leucine [periplasm] + Sodium [periplasm] -> L-leucine [cytoplasm] + Sodium [cytoplasm]. Transport of L-Leucine via Sodium Symport, periplasmatic, no gene assigned.
- L-lysine [extracellular] <-> L-lysine [periplasm]. L-lysine diffusion extracellular to periplasm, no gene assigned.
- H+ [periplasm] + L-lysine [periplasm] <-> H+ [cytoplasm] + L-lysine [cytoplasm]. L-lysine reversible transport via proton symport, periplasmatic, no gene assigned.
- H+ [periplasm] + L-lysine [cytoplasm] -> H+ [cytoplasm] + L-lysine [periplasm]. L-lysine transport out via proton antiport (cytoplasm to extracellular), periplasmatic, no gene assigned.
- Maltose [extracellular] <-> Maltose [periplasm]. Maltose diffusion extracellular to periplasm, no gene assigned.
- Maltose [periplasm] + Phosphoenolpyruvate [cytoplasm] -> Maltose 6-phosphate [cytoplasm] + Pyruvate [cytoplasm]. maltose transport via PEP:Pyr PTS, periplasmatic, no gene assigned.
- L-malate [extracellular] <-> L-malate [periplasm]. (S)-malate(2-) diffusion extracellular to periplasm, no gene assigned.
- 2 H+ [periplasm] + L-malate [periplasm] -> 2 H+ [cytoplasm] + L-malate [cytoplasm]. Malate transport via proton symport (2 H), periplasmatic, no gene assigned.
- H+ [periplasm] + L-malate [periplasm] <-> H+ [cytoplasm] + L-malate [cytoplasm]. L-malate reversible transport via proton symport, periplasmatic, no gene assigned.
- D-Mannose [extracellular] <-> D-Mannose [periplasm]. D-Mannose diffusion extracellular to periplasm, no gene assigned.
- D-Mannose [periplasm] + Phosphoenolpyruvate [cytoplasm] -> D-Mannose 6-phosphate [cytoplasm] + Pyruvate [cytoplasm]. D-mannose transport via PEP:Pyr PTS, periplasmatic, no gene assigned.
- methanol [extracellular] <-> methanol [periplasm]. methanol diffusion extracellular to periplasm, no gene assigned.
- methanol [periplasm] <-> methanol [cytoplasm]. Methanol Diffusion, periplasmatic, no gene assigned.
- L-methionyl-L-alanine [extracellular] <-> L-methionyl-L-alanine [periplasm]. L-methionyl-L-alanine diffusion extracellular to periplasm, no gene assigned.
- ATP [cytoplasm] + H2O [cytoplasm] + L-methionyl-L-alanine [periplasm] -> ADP [cytoplasm] + H+ [cytoplasm] + L-methionyl-L-alanine [cytoplasm] + phosphate [cytoplasm]. L-methionyl-L-alanine transport via ABC system, periplasmatic, no gene assigned.
- L-methionine-R-sulfoxide [extracellular] <-> L-methionine-R-sulfoxide [periplasm]. L-methionine-R-sulfoxide diffusion extracellular to periplasm, no gene assigned.
- ATP [cytoplasm] + H2O [cytoplasm] + L-methionine-R-sulfoxide [periplasm] -> ADP [cytoplasm] + H+ [cytoplasm] + L-methionine-R-sulfoxide [cytoplasm] + phosphate [cytoplasm]. L-methionine R-oxide transport via ABC system, periplasmatic, no gene assigned.
- L-Methionine Sulfoxide [extracellular] <-> L-Methionine Sulfoxide [periplasm]. L-Methionine Sulfoxide diffusion extracellular to periplasm, no gene assigned.
- ATP [cytoplasm] + H2O [cytoplasm] + L-Methionine Sulfoxide [periplasm] -> ADP [cytoplasm] + H+ [cytoplasm] + L-Methionine Sulfoxide [cytoplasm] + phosphate [cytoplasm]. L-methionine S-oxide transport via ABC system, periplasmatic, no gene assigned.
- D-Methionine [extracellular] <-> D-Methionine [periplasm]. D-Methionine diffusion extracellular to periplasm, no gene assigned.
- ATP [cytoplasm] + H2O [cytoplasm] + D-Methionine [periplasm] -> ADP [cytoplasm] + H+ [cytoplasm] + D-Methionine [cytoplasm] + phosphate [cytoplasm]. D-methionine transport via ABC system, periplasmatic, no gene assigned.
- L-methionine [extracellular] <-> L-methionine [periplasm]. L-methionine diffusion extracellular to periplasm, no gene assigned.
- ATP [cytoplasm] + H2O [cytoplasm] + L-methionine [periplasm] -> ADP [cytoplasm] + H+ [cytoplasm] + L-methionine [cytoplasm] + phosphate [cytoplasm]. L-methionine transport via ABC system, periplasmatic, no gene assigned.
- magnesium [extracellular] <-> magnesium [periplasm]. magnesium diffusion extracellular to periplasm, no gene assigned.
- ATP [cytoplasm] + H2O [cytoplasm] + magnesium [periplasm] -> ADP [cytoplasm] + H+ [cytoplasm] + magnesium [cytoplasm] + phosphate [cytoplasm]. magnesium transport via ABC system, periplasmatic, no gene assigned.
- magnesium [cytoplasm] <-> magnesium [periplasm]. magnesium transport in/out via permease (no H+), periplasmatic, no gene assigned.
- Menaquinone 8 [cytoplasm] <-> Menaquinone 8 [periplasm]. Menaquinone Secretion/ Uptake (Menaquinone 8), periplasmatic, no gene assigned.
- Menaquinone 8 [extracellular] <-> Menaquinone 8 [periplasm]. Menaquinone 8 diffusion extracellular to periplasm, no gene assigned.
- Mn2+ [extracellular] <-> Mn2+ [periplasm]. Mn2+ diffusion extracellular to periplasm, no gene assigned.
- H+ [periplasm] + Mn2+ [periplasm] -> H+ [cytoplasm] + Mn2+ [cytoplasm]. manganese transport in via proton symport, periplasmatic, no gene assigned.
- D-Mannitol [extracellular] <-> D-Mannitol [periplasm]. D-Mannitol diffusion extracellular to periplasm, no gene assigned.
- D-Mannitol [periplasm] + Phosphoenolpyruvate [cytoplasm] -> D-Mannitol 1-phosphate [cytoplasm] + Pyruvate [cytoplasm]. mannitol transport via PEP:Pyr PTS, periplasmatic, no gene assigned.
- 3-(n-Morpholino)Propanesulfonic Acid [extracellular] <-> 3-(n-Morpholino)Propanesulfonic Acid [periplasm]. 3-(n-Morpholino)Propanesulfonic Acid diffusion extracellular to periplasm, no gene assigned.
- ATP [cytoplasm] + H2O [cytoplasm] + 3-(n-Morpholino)Propanesulfonic Acid [periplasm] -> ADP [cytoplasm] + H+ [cytoplasm] + 3-(n-Morpholino)Propanesulfonic Acid [cytoplasm] + phosphate [cytoplasm]. MOPS transport via ABC system, periplasmatic, no gene assigned.
- methanesulfonate [extracellular] <-> methanesulfonate [periplasm]. methanesulfonate diffusion extracellular to periplasm, no gene assigned.
- ATP [cytoplasm] + H2O [cytoplasm] + methanesulfonate [periplasm] -> ADP [cytoplasm] + H+ [cytoplasm] + methanesulfonate [cytoplasm] + phosphate [cytoplasm]. methanesulfonate transport via ABC system (periplasm), periplasmatic, no gene assigned.
- Sodium [extracellular] <-> Sodium [periplasm]. Sodium diffusion extracellular to periplasm, no gene assigned.
- H+ [periplasm] + Sodium [cytoplasm] <-> H+ [cytoplasm] + Sodium [periplasm]. Sodium Proton Antiporter (H:Na Is 1:1), periplasmatic, no gene assigned.
- Nitrosochloramphenicol [extracellular] <-> Nitrosochloramphenicol [periplasm]. Nitrosochloramphenicol diffusion extracellular to periplasm, no gene assigned.
- Nitrosochloramphenicol [periplasm] <-> Nitrosochloramphenicol [cytoplasm]. Nitrosochloramphenicol transport, reversible, hypothetical reaction, periplasmatic, no gene assigned.
- Ammonium [periplasm] <-> Ammonium [cytoplasm]. Transport of Ammonium ion, periplasmatic, no gene assigned.
- Ammonium [extracellular] <-> Ammonium [periplasm]. Ammonium diffusion extracellular to periplasm, no gene assigned.
- NMN [extracellular] <-> NMN [periplasm]. NMN diffusion extracellular to periplasm, no gene assigned.
- NMN [periplasm] -> NMN [cytoplasm]. NMN permease, periplasmatic, no gene assigned.
- Nitrite [extracellular] <-> Nitrite [periplasm]. Nitrite diffusion extracellular to periplasm, no gene assigned.
- H+ [periplasm] + Nitrite [periplasm] <-> H+ [cytoplasm] + Nitrite [cytoplasm]. nitrite transport in via proton symport, reversible, periplasmatic, no gene assigned.
- Nitrite [cytoplasm] + Nitrate [periplasm] -> Nitrite [periplasm] + Nitrate [cytoplasm]. nitrate transport in via nitrite antiport, periplasmatic, no gene assigned.
- Nitrate [extracellular] <-> Nitrate [periplasm]. Nitrate diffusion extracellular to periplasm, no gene assigned.
- ATP [cytoplasm] + H2O [cytoplasm] + Nitrate [periplasm] -> ADP [cytoplasm] + H+ [cytoplasm] + Nitrate [cytoplasm] + phosphate [cytoplasm]. nitrate transport via ABC system, periplasmatic (EC 3.6.3.26), no gene assigned.
- H+ [periplasm] + Nitrate [periplasm] -> H+ [cytoplasm] + Nitrate [cytoplasm]. nitrate transport in via proton symport, periplasmatic, no gene assigned.
- Nitrazepam, Benzalin, Neozepam [extracellular] <-> Nitrazepam, Benzalin, Neozepam [periplasm]. Nitrazepam, Benzalin, Neozepam diffusion extracellular to periplasm, no gene assigned.
- Nitrazepam, Benzalin, Neozepam [periplasm] <-> Nitrazepam, Benzalin, Neozepam [cytoplasm]. Nitrazepam transport, reversible, hypothetical reaction, periplasmatic, no gene assigned.
- O2 [periplasm] -> O2 [cytoplasm]. O2 transport in via diffusion, periplasmatic, no gene assigned.
- O2 [extracellular] <-> O2 [periplasm]. O2 diffusion extracellular to periplasm, no gene assigned.
- octadecanoate (n-C18:0) [extracellular] <-> octadecanoate (n-C18:0) [periplasm]. octadecanoate (n-C18:0) diffusion extracellular to periplasm, no gene assigned.
- H+ [periplasm] + octadecanoate (n-C18:0) [periplasm] -> H+ [cytoplasm] + octadecanoate (n-C18:0) [cytoplasm]. Octadecanoate transport via proton symport, periplasmatic, no gene assigned.
- oxalate(2-) [cytoplasm] -> oxalate(2-) [periplasm]. Oxalate secretion by diffusion, periplasmatic, no gene assigned.
- oxalate(2-) [extracellular] <-> oxalate(2-) [periplasm]. oxalate(2-) diffusion extracellular to periplasm, no gene assigned.
- Lead [extracellular] <-> Lead [periplasm]. Lead diffusion extracellular to periplasm, no gene assigned.
- ATP [cytoplasm] + H2O [cytoplasm] + Lead [cytoplasm] -> ADP [cytoplasm] + H+ [cytoplasm] + Lead [periplasm] + phosphate [cytoplasm]. Lead (Pb+2) ABC transporter, periplasmatic, no gene assigned.
- Protoheme [extracellular] <-> Protoheme [periplasm]. Protoheme diffusion extracellular to periplasm, no gene assigned.
- ATP [cytoplasm] + H2O [cytoplasm] + Protoheme [periplasm] -> ADP [cytoplasm] + H+ [cytoplasm] + Protoheme [cytoplasm] + phosphate [cytoplasm]. Heme transport via ABC system, periplasmatic, no gene assigned.
- L-phenylalanine [extracellular] <-> L-phenylalanine [periplasm]. L-phenylalanine diffusion extracellular to periplasm, no gene assigned.
- H+ [periplasm] + L-phenylalanine [periplasm] <-> H+ [cytoplasm] + L-phenylalanine [cytoplasm]. L-phenylalanine reversible transport via proton symport, periplasmatic, no gene assigned.
- keto-phenylpyruvate [extracellular] <-> keto-phenylpyruvate [periplasm]. keto-phenylpyruvate diffusion extracellular to periplasm, no gene assigned.
- H+ [periplasm] + keto-phenylpyruvate [periplasm] <-> H+ [cytoplasm] + keto-phenylpyruvate [cytoplasm]. Phenylpyruvate transport in via proton symport reversible, periplasmatic, no gene assigned.
- Pimelate [extracellular] <-> Pimelate [periplasm]. Pimelate diffusion extracellular to periplasm, no gene assigned.
- Pimelate [periplasm] <-> Pimelate [cytoplasm]. pimelate transport via diffusion, reversible, periplasmatic, no gene assigned.
- ATP [cytoplasm] + H2O [cytoplasm] + phosphate [periplasm] -> ADP [cytoplasm] + H+ [cytoplasm] + 2 phosphate [cytoplasm]. phosphate transport via ABC system, periplasmatic, no gene assigned.
- H+ [periplasm] + phosphate [periplasm] -> H+ [cytoplasm] + phosphate [cytoplasm]. PIt6b irreversible, periplasmatic, no gene assigned.
- 3 Sodium [periplasm] + phosphate [periplasm] -> 3 Sodium [cytoplasm] + phosphate [cytoplasm]. PIt7ir, periplasmatic, no gene assigned.
- phosphate [extracellular] <-> phosphate [periplasm]. hydrogenphosphate diffusion extracellular to periplasm, no gene assigned.
- (R)-Pantothenate [extracellular] <-> (R)-Pantothenate [periplasm]. (R)-Pantothenate diffusion extracellular to periplasm, no gene assigned.
- Sodium [periplasm] + (R)-Pantothenate [periplasm] -> Sodium [cytoplasm] + (R)-Pantothenate [cytoplasm]. Pantothenate sodium symporter, periplasmatic, no gene assigned.
- H+ [cytoplasm] + Propionate [cytoplasm] <-> H+ [periplasm] + Propionate [periplasm]. Propionate transport via proton symport reversible, periplasmatic, no gene assigned.
- Propionate [extracellular] <-> Propionate [periplasm]. propionate diffusion extracellular to periplasm, no gene assigned.
- H+ [cytoplasm] + Diphosphate [cytoplasm] -> H+ [periplasm] + Diphosphate [periplasm]. Diphosphate export via proton symport, periplasmatic, no gene assigned.
- Diphosphate [extracellular] <-> Diphosphate [periplasm]. Diphosphate diffusion extracellular to periplasm, no gene assigned.
- L-proline [extracellular] <-> L-proline [periplasm]. L-proline diffusion extracellular to periplasm, no gene assigned.
- L-proline [periplasm] <-> L-proline [cytoplasm]. Transport of Proline via Pat4, periplasmatic, no gene assigned.
- ATP [cytoplasm] + H2O [cytoplasm] + L-proline [periplasm] -> ADP [cytoplasm] + H+ [cytoplasm] + phosphate [cytoplasm] + L-proline [cytoplasm]. L-proline transport via ABC system, periplasmatic, no gene assigned.
- H+ [periplasm] + L-proline [periplasm] -> H+ [cytoplasm] + L-proline [cytoplasm]. L proline transport in via proton symport, periplasmatic, no gene assigned.
- Sodium [periplasm] + L-proline [periplasm] -> Sodium [cytoplasm] + L-proline [cytoplasm]. Na+/Proline-L Symporter, periplasmatic, no gene assigned.
- Putrescine [extracellular] <-> Putrescine [periplasm]. Putrescine diffusion extracellular to periplasm, no gene assigned.
- ATP [cytoplasm] + H2O [cytoplasm] + Putrescine [periplasm] -> ADP [cytoplasm] + H+ [cytoplasm] + phosphate [cytoplasm] + Putrescine [cytoplasm]. Putrescine-ABC transport, periplasmatic (EC 3.6.3.31), no gene assigned.
- H+ [periplasm] + Putrescine [periplasm] <-> H+ [cytoplasm] + Putrescine [cytoplasm]. putrescine transport in via proton symport, periplasmatic, no gene assigned.
- Pyruvate [extracellular] <-> Pyruvate [periplasm]. pyruvate diffusion extracellular to periplasm, no gene assigned.
- ATP [cytoplasm] + H2O [cytoplasm] + Ubiquinone-8 [periplasm] -> ADP [cytoplasm] + H+ [cytoplasm] + phosphate [cytoplasm] + Ubiquinone-8 [cytoplasm]. Ubiquinone-8 uptake via ABC transporter, periplasmatic, no gene assigned.
- Ubiquinone-8 [extracellular] <-> Ubiquinone-8 [periplasm]. Ubiquinone-8 diffusion extracellular to periplasm, no gene assigned.
- Riboflavin [extracellular] <-> Riboflavin [periplasm]. Riboflavin diffusion extracellular to periplasm, no gene assigned.
- H+ [periplasm] + Riboflavin [periplasm] <-> H+ [cytoplasm] + Riboflavin [cytoplasm]. riboflavin transport in via proton symport reversible, periplasmatic, no gene assigned.
- D-ribose [extracellular] <-> D-ribose [periplasm]. D-ribose diffusion extracellular to periplasm, no gene assigned.
- ATP [cytoplasm] + H2O [cytoplasm] + D-ribose [periplasm] -> ADP [cytoplasm] + H+ [cytoplasm] + phosphate [cytoplasm] + D-ribose [cytoplasm]. D-ribose transport via ABC system, periplasmatic (EC 3.6.3.17), no gene assigned.
- ATP [cytoplasm] + H2O [cytoplasm] + D-ribose [cytoplasm] -> ADP [cytoplasm] + H+ [cytoplasm] + phosphate [cytoplasm] + D-ribose [periplasm]. D-ribose transport out via ABC system, periplasmatic, no gene assigned.
- Salicin [extracellular] <-> Salicin [periplasm]. Salicin diffusion extracellular to periplasm, no gene assigned.
- Phosphoenolpyruvate [cytoplasm] + Salicin [periplasm] -> Pyruvate [cytoplasm] + Salicin 6-phosphate [cytoplasm]. salicin transport via PEP:Pyr PTS, periplasmatic, no gene assigned.
- D-glucitol [extracellular] <-> D-glucitol [periplasm]. D-glucitol diffusion extracellular to periplasm, no gene assigned.
- Phosphoenolpyruvate [cytoplasm] + D-glucitol [periplasm] -> Pyruvate [cytoplasm] + D-Sorbitol 6-phosphate [cytoplasm]. D sorbitol transport via PEPPyr PTS, periplasmatic, no gene assigned.
- D-serine [extracellular] <-> D-serine [periplasm]. D-serine diffusion extracellular to periplasm, no gene assigned.
- H+ [periplasm] + D-serine [periplasm] <-> H+ [cytoplasm] + D-serine [cytoplasm]. d_Serine transport via proton symport, periplasmatic, no gene assigned.
- L-serine [extracellular] <-> L-serine [periplasm]. L-serine diffusion extracellular to periplasm, no gene assigned.
- H+ [periplasm] + L-serine [periplasm] -> H+ [cytoplasm] + L-serine [cytoplasm]. Major Facilitator (Mfs) Tcdb:2.A.18.8.1, periplasmatic, no gene assigned.
- L-serine [periplasm] <-> L-serine [cytoplasm]. Major Facilitator (Mfs) Tcdb:2.A.1.44.1, periplasmatic, no gene assigned.
- sulfate [extracellular] <-> sulfate [periplasm]. sulfate diffusion extracellular to periplasm, no gene assigned.
- H+ [periplasm] + sulfate [periplasm] <-> H+ [cytoplasm] + sulfate [cytoplasm]. sulfate transport in via proton symport, periplasmatic, no gene assigned.
- ATP [cytoplasm] + H2O [cytoplasm] + sulfate [periplasm] -> ADP [cytoplasm] + H+ [cytoplasm] + phosphate [cytoplasm] + sulfate [cytoplasm]. sulfate transport via ABC system, periplasmatic (EC 3.6.3.25), no gene assigned.
- Spermidine [extracellular] <-> Spermidine [periplasm]. Spermidine diffusion extracellular to periplasm, no gene assigned.
- ATP [cytoplasm] + H2O [cytoplasm] + Spermidine [periplasm] -> ADP [cytoplasm] + H+ [cytoplasm] + phosphate [cytoplasm] + Spermidine [cytoplasm]. spermidine transport via ABC system, periplasmatic (EC 3.6.3.31), no gene assigned.
- Succinate [extracellular] <-> Succinate [periplasm]. Succinate diffusion extracellular to periplasm, no gene assigned.
- 2 H+ [periplasm] + Succinate [periplasm] -> 2 H+ [cytoplasm] + Succinate [cytoplasm]. succinate transport via proton symport (2 H), periplasmatic, no gene assigned.
- Succinate [cytoplasm] <-> Succinate [periplasm]. Succinate transport via diffusion, periplasmatic, no gene assigned.
- Sucrose [extracellular] <-> Sucrose [periplasm]. Sucrose diffusion extracellular to periplasm, no gene assigned.
- Phosphoenolpyruvate [cytoplasm] + Sucrose [periplasm] -> Pyruvate [cytoplasm] + Sucrose 6-phosphate [cytoplasm]. sucrose transport via PEP:Pyr PTS, periplasmatic, no gene assigned.
- sulfoacetate [extracellular] <-> sulfoacetate [periplasm]. sulfoacetate diffusion extracellular to periplasm, no gene assigned.
- ATP [cytoplasm] + H2O [cytoplasm] + sulfoacetate [periplasm] -> ADP [cytoplasm] + H+ [cytoplasm] + phosphate [cytoplasm] + sulfoacetate [cytoplasm]. sulfoacetate transport via ABC system, periplasmatic, no gene assigned.
- Taurine [extracellular] <-> Taurine [periplasm]. Taurine diffusion extracellular to periplasm, no gene assigned.
- ATP [cytoplasm] + H2O [cytoplasm] + Taurine [periplasm] -> ADP [cytoplasm] + H+ [cytoplasm] + phosphate [cytoplasm] + Taurine [cytoplasm]. taurine transport via ABC system, periplasmatic (EC 3.6.3.36), no gene assigned.
- Thiamin [extracellular] <-> Thiamin [periplasm]. Thiamin diffusion extracellular to periplasm, no gene assigned.
- ATP [cytoplasm] + H2O [cytoplasm] + Thiamin [periplasm] -> ADP [cytoplasm] + H+ [cytoplasm] + phosphate [cytoplasm] + Thiamin [cytoplasm]. thiamine transport via ABC system, periplasmatic, no gene assigned.
- H+ [cytoplasm] + Thiamin [periplasm] <-> H+ [periplasm] + Thiamin [cytoplasm]. Thiamine Transport in via Proton Antiport, periplasmatic, no gene assigned.
- Trehalose [extracellular] <-> Trehalose [periplasm]. Trehalose diffusion extracellular to periplasm, no gene assigned.
- Phosphoenolpyruvate [cytoplasm] + Trehalose [periplasm] -> Pyruvate [cytoplasm] + alpha,alpha-Trehalose 6-phosphate [cytoplasm]. trehalose transport via PEP:Pyr PTS, periplasmatic (EC 2.7.1.69), no gene assigned.
- L-tryptophan [extracellular] <-> L-tryptophan [periplasm]. L-tryptophan diffusion extracellular to periplasm, no gene assigned.
- H+ [periplasm] + L-tryptophan [periplasm] <-> H+ [cytoplasm] + L-tryptophan [cytoplasm]. L-tryptophan reversible transport via proton symport, periplasmatic, no gene assigned.
- thiosulfate(2-) [extracellular] <-> thiosulfate(2-) [periplasm]. thiosulfate(2-) diffusion extracellular to periplasm, no gene assigned.
- ATP [cytoplasm] + H2O [cytoplasm] + thiosulfate(2-) [periplasm] -> ADP [cytoplasm] + H+ [cytoplasm] + phosphate [cytoplasm] + thiosulfate(2-) [cytoplasm]. thiosulfate transport via ABC system, periplasmatic (EC 3.6.3.25), no gene assigned.
- tetradecanoate (n-C14:0) [extracellular] <-> tetradecanoate (n-C14:0) [periplasm]. tetradecanoate (n-C14:0) diffusion extracellular to periplasm, no gene assigned.
- H+ [periplasm] + tetradecanoate (n-C14:0) [periplasm] -> H+ [cytoplasm] + tetradecanoate (n-C14:0) [cytoplasm]. Tetradecanoate transport via proton symport, periplasmatic, no gene assigned.
- L-tyrosine [extracellular] <-> L-tyrosine [periplasm]. L-tyrosine diffusion extracellular to periplasm, no gene assigned.
- H+ [periplasm] + L-tyrosine [periplasm] <-> H+ [cytoplasm] + L-tyrosine [cytoplasm]. L-tyrosine reversible transport via proton symport, periplasmatic, no gene assigned.
- uracil [extracellular] <-> uracil [periplasm]. uracil diffusion extracellular to periplasm, no gene assigned.
- H+ [periplasm] + uracil [periplasm] -> H+ [cytoplasm] + uracil [cytoplasm]. uracil transport in via proton symport, periplasmatic, no gene assigned.
- Urea [extracellular] <-> Urea [periplasm]. Urea diffusion extracellular to periplasm, no gene assigned.
- Urea [periplasm] <-> Urea [cytoplasm]. Urea Transport via Facilitate Diffusion, periplasmatic, no gene assigned.
- L-valine [extracellular] <-> L-valine [periplasm]. L-valine diffusion extracellular to periplasm, no gene assigned.
- ATP [cytoplasm] + H2O [cytoplasm] + L-valine [periplasm] -> ADP [cytoplasm] + H+ [cytoplasm] + phosphate [cytoplasm] + L-valine [cytoplasm]. L-valine transport via ABC system, periplasmatic, no gene assigned.
- L-valine [periplasm] <-> L-valine [cytoplasm]. L-Valine Transport via Diffusion (Extracellular to Cytosol), periplasmatic, no gene assigned.
- H+ [periplasm] + L-valine [periplasm] -> H+ [cytoplasm] + L-valine [cytoplasm]. L valine transport in via proton symport, periplasmatic, no gene assigned.
- Sodium [periplasm] + L-valine [periplasm] -> Sodium [cytoplasm] + L-valine [cytoplasm]. L-Valine Transport in via Sodium Symport, periplasmatic, no gene assigned.
- Xanthine [extracellular] <-> Xanthine [periplasm]. Xanthine diffusion extracellular to periplasm, no gene assigned.
- H+ [periplasm] + Xanthine [periplasm] -> H+ [cytoplasm] + Xanthine [cytoplasm]. xanthine transport in via proton symport, periplasmatic, no gene assigned.

Subsystem: Transport, periplasmatic